One subsystem of Model Exported from COBRA Toolbox (emilpaulitz/PCM), a genome-scale metabolic model of an organism or community that the file does not name: 28 reactions and 17 genes.

reaction | equation | compartment | EC | gene rule | PMID
Pyr kinase | Adenosine 5-diphosphate + Phosphoenolpyruvate + H+, proton + 0.00453322 prot_G00301 + 0.00471225 prot_G00948 => Adenosine 5-triphosphate + Pyruvate | chloroplast | 2.7.1.40 | ATYo_0_1G39180 and ATYo_0_3G32130 | -
ATP:pyruvate,water phosphotransferase | H2O, water + Adenosine 5-triphosphate + Pyruvate + 0.447846 prot_standard => Adenosine 5-monophosphate + Orthophosphate + Phosphoenolpyruvate + 2 H+, proton | chloroplast | 2.7.9.2 | - | -
Pyr kinase | Adenosine 5-diphosphate + Phosphoenolpyruvate + H+, proton + 0.00471225 prot_G00948 + 0.00459929 prot_G01291 => Adenosine 5-triphosphate + Pyruvate | chloroplast | 2.7.1.40 | ATYo_0_3G32130 and ATYo_0_5G51760 | -
ATP:D-fructose-6-phosphate 1-phosphotransferase | Adenosine 5-triphosphate + H+, proton + D-Fructose 6-phosphate + 0.226403 prot_G00476 => Adenosine 5-diphosphate + Fructose 1,6-bisphosphate | chloroplast | 2.7.1.11 | ATYo_0_2G21980 | -
ATP:3-phospho-D-glycerate 1-phosphotransferase (reversible) | Adenosine 5-diphosphate + 3-Phospho-D-glyceroyl phosphate + 0.00435667 prot_G00138 => Adenosine 5-triphosphate + 3-Phosphoglycerate | chloroplast | 2.7.2.3 | ATYo_0_1G51650 | -
ATP:D-fructose-6-phosphate 1-phosphotransferase | Adenosine 5-triphosphate + H+, proton + D-Fructose 6-phosphate + 0.226306 prot_G01247 => Adenosine 5-diphosphate + Fructose 1,6-bisphosphate | chloroplast | 2.7.1.11 | ATYo_0_5G60240 | -
ATP:3-phospho-D-glycerate 1-phosphotransferase (reversible) | Adenosine 5-diphosphate + 3-Phospho-D-glyceroyl phosphate + 0.00436922 prot_G00692 => Adenosine 5-triphosphate + 3-Phosphoglycerate | chloroplast | 2.7.2.3 | ATYo_0_3G21610 | -
ATP:3-phospho-D-glycerate 1-phosphotransferase | Adenosine 5-triphosphate + 3-Phosphoglycerate + 0.135432 prot_G00138 => Adenosine 5-diphosphate + 3-Phospho-D-glyceroyl phosphate | chloroplast | 2.7.2.3 | ATYo_0_1G51650 | -
D-glyceraldehyde-3-phosphate:NAD+ oxidoreductase (phosphorylating) (reversible) | NADH + H+, proton + 3-Phospho-D-glyceroyl phosphate + 0.140667 prot_G00032 => Orthophosphate + Glyceraldehyde 3-phosphate + NAD+ | chloroplast | 1.2.1.12, 1.2.1.59 | ATYo_0_1G25310 | -
D-glyceraldehyde-3-phosphate aldose-ketose-isomerase | Glyceraldehyde 3-phosphate + 0.00227774 prot_G00527 => glycerone phosphate | chloroplast | 5.3.1.1 | ATYo_0_2G20830 | -
D-glyceraldehyde-3-phosphate aldose-ketose-isomerase (reversible) | glycerone phosphate + 0.00711163 prot_G00527 => Glyceraldehyde 3-phosphate | chloroplast | 5.3.1.1 | ATYo_0_2G20830 | -
D-glyceraldehyde-3-phosphate:NAD+ oxidoreductase (phosphorylating) | Orthophosphate + Glyceraldehyde 3-phosphate + NAD+ + 0.0862292 prot_G00032 => NADH + H+, proton + 3-Phospho-D-glyceroyl phosphate | chloroplast | 1.2.1.12, 1.2.1.59 | ATYo_0_1G25310 | -
D-glyceraldehyde-3-phosphate:NAD+ oxidoreductase (phosphorylating) (reversible) | NADH + H+, proton + 3-Phospho-D-glyceroyl phosphate + 0.140475 prot_G00365 => Orthophosphate + Glyceraldehyde 3-phosphate + NAD+ | chloroplast | 1.2.1.12, 1.2.1.59 | ATYo_0_1G71650 | -
D-glyceraldehyde-3-phosphate:NAD+ oxidoreductase (phosphorylating) | Orthophosphate + Glyceraldehyde 3-phosphate + NAD+ + 0.0861111 prot_G00365 => NADH + H+, proton + 3-Phospho-D-glyceroyl phosphate | chloroplast | 1.2.1.12, 1.2.1.59 | ATYo_0_1G71650 | -
D-fructose-1,6-bisphosphate D-glyceraldehyde-3-phosphate-lyase (glycerone-phosphate-forming) (reversible) | 4 H+, proton + glycerone phosphate + Glyceraldehyde 3-phosphate + 1.22417 prot_G00420 => Fructose 1,6-bisphosphate | chloroplast | 4.1.2.13 | ATYo_0_2G10100 | -
D-Fructose-1,6-bisphosphate 1-phosphohydrolase | H2O, water + Fructose 1,6-bisphosphate + 4.18011 prot_G00855 => Orthophosphate + 2 H+, proton + D-Fructose 6-phosphate | chloroplast | 3.1.3.11 | ATYo_0_3G49160 | -
D-fructose-1,6-bisphosphate D-glyceraldehyde-3-phosphate-lyase (glycerone-phosphate-forming) (reversible) | 4 H+, proton + glycerone phosphate + Glyceraldehyde 3-phosphate + 1.24014 prot_G00427 => Fructose 1,6-bisphosphate | chloroplast | 4.1.2.13 | ATYo_0_2G21000 | -
D-fructose-1,6-bisphosphate D-glyceraldehyde-3-phosphate-lyase (glycerone-phosphate-forming) | Fructose 1,6-bisphosphate + 0.151835 prot_G00420 => 4 H+, proton + glycerone phosphate + Glyceraldehyde 3-phosphate | chloroplast | 4.1.2.13 | ATYo_0_2G10100 | -
D-fructose-1,6-bisphosphate D-glyceraldehyde-3-phosphate-lyase (glycerone-phosphate-forming) (reversible) | 4 H+, proton + glycerone phosphate + Glyceraldehyde 3-phosphate + 1.24274 prot_G00955 => Fructose 1,6-bisphosphate | chloroplast | 4.1.2.13 | ATYo_0_4G46330 | -
D-fructose-1,6-bisphosphate D-glyceraldehyde-3-phosphate-lyase (glycerone-phosphate-forming) | Fructose 1,6-bisphosphate + 0.153816 prot_G00427 => 4 H+, proton + glycerone phosphate + Glyceraldehyde 3-phosphate | chloroplast | 4.1.2.13 | ATYo_0_2G21000 | -
D-fructose-1,6-bisphosphate D-glyceraldehyde-3-phosphate-lyase (glycerone-phosphate-forming) | Fructose 1,6-bisphosphate + 0.154139 prot_G00955 => 4 H+, proton + glycerone phosphate + Glyceraldehyde 3-phosphate | chloroplast | 4.1.2.13 | ATYo_0_4G46330 | -
ATP:3-phospho-D-glycerate 1-phosphotransferase | Adenosine 5-triphosphate + 3-Phosphoglycerate + 0.135823 prot_G00692 => Adenosine 5-diphosphate + 3-Phospho-D-glyceroyl phosphate | chloroplast | 2.7.2.3 | ATYo_0_3G21610 | -
D-phosphoglycerate 2,3-phosphomutase (reversible) | 3-Phosphoglycerate + 0.0163805 prot_G00258 => 2-Phosphoglycerate | chloroplast | 5.4.2.11, 5.4.2.12 | ATYo_0_1G30790 | -
2-phospho-D-glycerate hydro-lyase (phosphoenolpyruvate-forming) | 2-Phosphoglycerate + 0.0517645 prot_G00044 => H2O, water + Phosphoenolpyruvate | chloroplast | 4.2.1.11 | ATYo_0_1G66420 | -
2-phospho-D-glycerate hydro-lyase (phosphoenolpyruvate-forming) (reversible) | H2O, water + Phosphoenolpyruvate + 0.349452 prot_G00044 => 2-Phosphoglycerate | chloroplast | 4.2.1.11 | ATYo_0_1G66420 | -
D-phosphoglycerate 2,3-phosphomutase | 2-Phosphoglycerate + 0.00271302 prot_G00258 => 3-Phosphoglycerate | chloroplast | 5.4.2.11, 5.4.2.12 | ATYo_0_1G30790 | -
D-phosphoglycerate 2,3-phosphomutase (reversible) | 3-Phosphoglycerate + 0.016358 prot_G00321 => 2-Phosphoglycerate | chloroplast | 5.4.2.11, 5.4.2.12 | ATYo_0_1G70230 | -
D-phosphoglycerate 2,3-phosphomutase | 2-Phosphoglycerate + 0.00270929 prot_G00321 => 3-Phosphoglycerate | chloroplast | 5.4.2.11, 5.4.2.12 | ATYo_0_1G70230 | -

Genes: ATYo_0_1G39180, ATYo_0_3G32130, ATYo_0_5G51760, ATYo_0_1G66420, ATYo_0_2G21980, ATYo_0_5G60240, ATYo_0_3G49160, ATYo_0_2G20830, ATYo_0_1G25310, ATYo_0_1G71650, ATYo_0_2G10100, ATYo_0_2G21000, ATYo_0_4G46330, ATYo_0_1G51650, ATYo_0_3G21610, ATYo_0_1G30790, ATYo_0_1G70230

Subsystem: MetaCyc:glycolysis II (from fructose 6-phosphate)